One subsystem of Lactobacillus reuteri strain 105n (Tjmoutinho/Lactobacillus), a genome-scale metabolic model of Limosilactobacillus reuteri: 15 reactions and 10 genes.
The model file names no subsystems; reactions are grouped by the subsystem or pathway that their identifiers have in BiGG, VMH, KEGG or MetaCyc, so a group may be only a fragment of its pathway.

reaction | equation | compartment | EC | gene rule | PMID
UDPglucose 4-epimerase | UDP-glucose ⇌ UDP-galactose | cytosol | 5.1.3.2 | 1598_._340_._peg_._1285 | -
UDP-D-galactopyranose furanomutase | UDP-galactose ⇌ UDP-D-galacto-1,4-furanose | cytosol | 5.4.99.9 | 1598_._340_._peg_._1093 | -
UTP:alpha-D-galactose-1-phosphate uridylyltransferase | UTP + D-Galactose 1-phosphate ⇌ PPi + UDP-galactose | cytosol | 2.7.7.10 | 1598_._340_._peg_._339 | -
D-Galactose 6-phosphate ketol-isomerase | 6-Phospho-D-galactose ⇌ D-Tagatose 6-phosphate | cytosol | 5.3.1.26 | 1598_._340_._peg_._1571 | -
UTP:D-Tagatose 6-phosphate 1-phosphotransferase | UTP + D-Tagatose 6-phosphate ⇌ UDP + H+ + D-Tagatose 1,6-biphosphate | cytosol | 2.7.1.11 | 1598_._340_._peg_._143 or 1598_._340_._peg_._702 | -
CTP:D-Tagatose 6-phosphate 1-phosphotransferase | CTP + D-Tagatose 6-phosphate ⇌ H+ + CDP + D-Tagatose 1,6-biphosphate | cytosol | 2.7.1.11 | 1598_._340_._peg_._143 or 1598_._340_._peg_._702 | -
ATP:D-tagatose-6-phosphate 1-phosphotransferase | ATP + D-Tagatose 6-phosphate ⇌ ADP + H+ + D-Tagatose 1,6-biphosphate | cytosol | 2.7.1.11, 2.7.1.144, 2.7.1.56 | (1598_._340_._peg_._143 or 1598_._340_._peg_._702) or 1598_._340_._peg_._340 | -
ITP:D-Tagatose 6-phosphate 1-phosphotransferase | ITP + D-Tagatose 6-phosphate ⇌ H+ + IDP + D-Tagatose 1,6-biphosphate | cytosol | 2.7.1.11 | 1598_._340_._peg_._143 or 1598_._340_._peg_._702 | -
a-galactosidase (stachyose) | H2O + Stachyose → Galactose + Melitose | cytosol | 3.2.1.22 | 1598_._340_._peg_._1973 | -
melibiose galactohydrolase | H2O + Melibiose ⇌ D-Glucose + Galactose | cytosol | 3.2.1.22 | 1598_._340_._peg_._1973 | -
ATP:D-galactose 1-phosphotransferase | ATP + Galactose ⇌ ADP + H+ + D-Galactose 1-phosphate | cytosol | 2.7.1.6 | 1598_._340_._peg_._340 | -
Raffinose galactohydrolase | H2O + Melitose → Sucrose + Galactose | cytosol | 3.2.1.22 | 1598_._340_._peg_._1973 | -
sucrose glucohydrolase | H2O + Sucrose → D-Glucose + D-Fructose | cytosol | 3.2.1.10, 3.2.1.20, 3.2.1.48 | 1598_._340_._peg_._1376 | -
2-dehydro-3-deoxy-D-galactonate-6-phosphate D-glyceraldehyde-3-phosphate-lyase (pyruvate-forming) | 2-Dehydro-3-deoxy-D-galactonate 6-phosphate ⇌ Pyruvate + Glyceraldehyde3-phosphate | cytosol | 4.1.2.21, 4.1.2.55 | 1598_._340_._peg_._135 | -
rxn03838 | H2O + Manninotriose → Galactose + Melibiose | cytosol | 3.2.1.22 | 1598_._340_._peg_._1973 | -

Genes: 1598_._340_._peg_._143, 1598_._340_._peg_._702, 1598_._340_._peg_._340, 1598_._340_._peg_._1285, 1598_._340_._peg_._1376, 1598_._340_._peg_._1093, 1598_._340_._peg_._1571, 1598_._340_._peg_._1973, 1598_._340_._peg_._339, 1598_._340_._peg_._135

Subsystem: Galactose metabolism